# De Novo Triacylglycerol Biosynthesis TG(21:0/a-25:0/16:0) (SMP0035639, PW036541)

Organism: Homo sapiens
Category: Metabolic

## Description
A triglyceride (TG, triacylglycerol, TAG, or triacylglyceride) is an ester derived from glycerol and three fatty acids. Triglycerides are the main constituents of body fat in humans and other animals, as well as vegetable fat. They are also present in the blood to enable the bidirectional transference of adipose fat and blood glucose from the liver, and are a major component of human skin oils. (Wikipedia) De novo biosynthesis of triglycerides is also known as the phosphatidic acid pathway, and it is mainly associated with the liver and adipose tissue. All membrane-localized enzymes are coloured dark green in the image. First, dihydroxyacetone phosphate (or glycerone phosphate) from glycolysis is used by the cytosolic enzyme glycerol-3-phosphate dehydrogenase [NAD(+)] to synthesize sn-glycerol 3-phosphate. Second, the mitochondrial outer membrane enzyme glycerol-3-phosphate acyltransferase esterifies an acyl-group to the sn-1 position of sn-glycerol 3-phosphate to form 1-acyl-sn-glycerol 3-phosphate (lysophosphatidic acid or LPA). The next three steps are localized to the endoplasmic reticulum membrane. The enzyme 1-acyl-sn-glycerol-3-phosphate acyltransferase converts LPA into phosphatidic acid (1,2-diacyl-sn-glycerol 3-phosphate) by esterifying an acyl-group to the sn-2 position of the glycerol backbone. Next, magnesium-dependent phosphatidate phosphatase catalyzes the conversion of phosphatidic acid into diacylglycerol. Last, the enzyme diacylglycerol O-acyltransferase synthesizes triacylglycerol from diacylglycerol and a fatty acyl-CoA.

## Proteins
Glycerol-3-phosphate acyltransferase 1, mitochondrial (GPAM, Q9HCL2); Glycerol-3-phosphate dehydrogenase [NAD(+)], cytoplasmic (GPD1, P21695); 1-acyl-sn-glycerol-3-phosphate acyltransferase alpha (AGPAT1, Q99943); Diacylglycerol O-acyltransferase 1 (DGAT1, O75907); Phosphatidate phosphatase LPIN1 (LPIN1, Q14693)

## Metabolites
Anteisopentacosanoyl-CoA; Coenzyme A; DG(21:0/a-25:0/0:0); Dihydroxyacetone phosphate; Glycerol 3-phosphate; Heneicosanoyl-CoA; Hydrogen Ion; LPA(21:0/0:0); NAD; NADH; PA(21:0/a-25:0); Palmityl-CoA; Phosphate; TG(21:0/a-25:0/16:0); Water

## Reactions and transport
1. NADH + Dihydroxyacetone phosphate + Hydrogen Ion => NAD + Glycerol 3-phosphate; catalyst: Glycerol-3-phosphate dehydrogenase [NAD(+)], cytoplasmic (GPD1)
2. Heneicosanoyl-CoA + Glycerol 3-phosphate => Coenzyme A + LPA(21:0/0:0); catalyst: Glycerol-3-phosphate acyltransferase 1, mitochondrial (GPAM)
3. LPA(21:0/0:0) + Anteisopentacosanoyl-CoA => Coenzyme A + PA(21:0/a-25:0); catalyst: 1-acyl-sn-glycerol-3-phosphate acyltransferase alpha (AGPAT1)
4. Water + PA(21:0/a-25:0) => DG(21:0/a-25:0/0:0) + Phosphate; catalyst: Phosphatidate phosphatase LPIN1 (LPIN1)
5. Palmityl-CoA + DG(21:0/a-25:0/0:0) => Coenzyme A + TG(21:0/a-25:0/16:0); catalyst: Diacylglycerol O-acyltransferase 1 (DGAT1)

## Linked pathways
Glycolysis via Dihydroxyacetone phosphate

## References
PMID 18238778, PMID 21873652, PMID 16214399, PMID 8944226, PMID 24549054, PMID 7772607, PMID 14702039, PMID 17974005